1307444.5 (emmamglass/PATHGENN): Carbon fixation in photosynthetic organisms
Organism: Fusobacterium hwasookii ChDC F300
3 reactions and 3 genes.
The model file names no subsystems; reactions are grouped by the subsystem or pathway that their identifiers have in BiGG, VMH, KEGG or MetaCyc, so a group may be only a fragment of its pathway.
The model names genes by KEGG entries, such as fhw:RN87_10160. These are probably homologs, not this organism's own genes.

- D-fructose-6-phosphate + Glyceraldehyde3-phosphate <=> D-Xylulose5-phosphate + D-Erythrose4-phosphate in the cytosol. Transketolase, Putative (EC 2.2.1.1), encoded by fhw:RN87_10160 or fhw:RN87_10165.
- D-Erythrose4-phosphate + Glycerone-phosphate <=> Sedoheptulose 1,7-bisphosphate in the cytosol. Sedoheptulose 1,7-Bisphosphate D-Glyceraldehyde-3-Phosphate-Lyase (EC 4.1.2.-, 4.1.2.13), encoded by fhw:RN87_10330.
- H2O + Sedoheptulose 1,7-bisphosphate => Phosphate + Sedoheptulose7-phosphate in the cytosol. Sedoheptulose 1,7-bisphosphate 1-phosphohydrolase (EC 3.1.3.11, 3.1.3.37), no gene assigned.

Genes: fhw:RN87_10330, fhw:RN87_10160, fhw:RN87_10165